AGORA2 Salmonella enterica subsp enterica serovar Typhi str E98 3139: Thiamine metabolism
Organism: Salmonella enterica subsp enterica serovar Typhi str E98 3139
13 reactions and 13 genes.

- 5-amino-1-(5-phospho-D-ribosyl)imidazole + Water => 4-Amino-5-hydroxymethyl-2-methylpyrimidine + glycolaldehyde + 0.5 O2 + hydrogenphosphate in the cytosol. 4-amino-5-hydroxymethyl-2-methylpyrimidine synthetase, encoded by Salmonellentericaenterica_010200014742. MetaNetX MNXR80464.
- 4-Amino-5-hydroxymethyl-2-methylpyrimidine + ATP => 4-Amino-2-methyl-5-phosphomethylpyrimidine + ADP + proton in the cytosol. hydroxymethylpyrimidine kinase (ATP) (EC 2.7.1.49), encoded by Salmonellentericaenterica_010200003499. MetaNetX MNXR2985.
- 4-Amino-2-methyl-5-phosphomethylpyrimidine + ATP => 2-Methyl-4-amino-5-hydroxymethylpyrimidine diphosphate + ADP in the cytosol. phosphomethylpyrimidine kinase (EC 2.7.4.7), encoded by 496064.4.742_18.peg. MetaNetX MNXR69768.
- 2-Methyl-4-amino-5-hydroxymethylpyrimidine diphosphate + 4-Methyl-5-(2-phosphoethyl)-thiazole + proton => Diphosphate + Thiamin monophosphate in the cytosol. thiamine-phosphate diphosphorylase (EC 2.5.1.3), encoded by Salmonellentericaenterica_010200014737. MetaNetX MNXR55960.
- ATP + Thiamin monophosphate => ADP + Thiamine diphosphate in the cytosol. thiamine-phosphate kinase (EC 2.7.4.16), encoded by Salmonellentericaenterica_010200006991.
- 2-Methyl-4-amino-5-hydroxymethylpyrimidine diphosphate + 4-Methyl-5-[2-(phosphonooxy)ethyl]-1,3-thiazole-2-carboxylate + 2 proton <=> Carbon dioxide + Diphosphate + Thiamin monophosphate in the cytosol. Thiamine-phosphate diphosphorylase, encoded by 496064.4.3080_5.peg.
- 5-amino-1-(5-phospho-D-ribosyl)imidazole + Water + Nicotinamide adenine dinucleotide => 4-Amino-2-methyl-5-phosphomethylpyrimidine + 2 Formate + 3 proton + Nicotinamide adenine dinucleotide - reduced in the cytosol. 4-amino-2-methyl-5-phosphomethylpyrimidine synthetase, no gene assigned. MetaNetX MNXR68362.
- 5-amino-1-(5-phospho-D-ribosyl)imidazole + S-Adenosyl-L-methionine => 4-Amino-2-methyl-5-phosphomethylpyrimidine + carbon monoxide + 5-Deoxyadenosine + Formate + 2 proton + L-methionine in the cytosol. 4-amino-2-methyl-5-phosphomethylpyrimidine synthetase, encoded by 496064.4.3081_16.peg.
- 4-Methyl-5-(2-hydroxyethyl)-thiazole + ATP => 4-Methyl-5-(2-phosphoethyl)-thiazole + ADP + proton in the cytosol. hydroxyethylthiazole kinase (EC 2.7.1.50), encoded by Salmonellentericaenterica_010200003504. MetaNetX MNXR2946.
- Adenylyl-[ThiS protein] + S-sulfanylcysteine-[IscS protein] + Nicotinamide adenine dinucleotide phosphate - reduced <=> AMP + HS-[IscS protein] + Nicotinamide adenine dinucleotide phosphate + Thiocarboxy-[ThiS protein] in the cytosol. tRNA uracil 4-sulfurtransferase, encoded by 496064.4.1480_21.peg.
- 1-deoxy-D-xylulose 5-phosphate + Iminoglycine + Thiocarboxy-[ThiS protein] <=> 2-[(2R,5Z)-2-Carboxy-4-methylthiazol-5(2H)-ylidene]ethyl phosphate + 2 Water + proton + [ThiS protein] in the cytosol. Thiazole synthase, encoded by 496064.4.3078.peg.
- ATP + L-cysteine + 1-deoxy-D-xylulose 5-phosphate + L-tyrosine => 4-Hydroxy-benzyl alcohol + 4-Methyl-5-(2-phosphoethyl)-thiazole + L-alanine + AMP + Carbon dioxide + Water + proton + Diphosphate in the cytosol. thiazole phosphate synthesis, encoded by Salmonellentericaenterica_010200014727 and Salmonellentericaenterica_010200014732 and unknown genes. MetaNetX MNXR69971.
- ATP + Thiamin => ADP + proton + Thiamin monophosphate in the cytosol. thiamine kinase (EC 2.7.1.89), encoded by Salmonellentericaenterica_010200023629.

Genes: Salmonellentericaenterica_010200014742, 496064.4.3081_16.peg, 496064.4.3078.peg, Salmonellentericaenterica_010200003504, Salmonellentericaenterica_010200003499, 496064.4.742_18.peg, 496064.4.1480_21.peg, Salmonellentericaenterica_010200014727, Salmonellentericaenterica_010200014732, Salmonellentericaenterica_010200023629, Salmonellentericaenterica_010200006991, Salmonellentericaenterica_010200014737, 496064.4.3080_5.peg